GCA_025147485.1 (dienerlab/2026_strain_course): adenine and adenosine salvage III
Organism: an organism or community that the file does not name
20 reactions and 3 genes.

1. Adenosine aminohydrolase, EC 3.5.4.4
   H+ + H2O + Adenosine -> NH3 + Inosine  (cytosol)
   Genes: CP102263_1_1694

2. inosine:phosphate alpha-D-ribosyltransferase, EC 2.4.2.1
   Phosphate + Inosine <-> Ribose 1-phosphate + HYXN  (cytosol)
   Genes: CP102263_1_1694 or CP102263_1_1890

3. IMP:diphosphate phospho-D-ribosyltransferase, EC 2.4.2.8
   PRPP + HYXN -> H+ + PPi + IMP  (cytosol)

4. Deoxyinosine:orthophosphate ribosyltransferase, EC 2.4.2.1
   Phosphate + Deoxyinosine <-> HYXN + deoxyribose-1-phosphate  (cytosol)
   Genes: CP102263_1_1694 or CP102263_1_1890

5. Deoxyguanosine:orthophosphate ribosyltransferase, EC 2.4.2.1
   Phosphate + Deoxyguanosine <-> Guanine + deoxyribose-1-phosphate  (cytosol)
   Genes: CP102263_1_1694 or CP102263_1_1890

6. GMP:diphosphate 5-phospho-alpha-D-ribosyltransferase, EC 2.4.2.7
   PRPP + Guanine -> H+ + PPi + GMP  (cytosol)
   Genes: CP102263_1_1030

7. guanosine:phosphate alpha-D-ribosyltransferase, EC 2.4.2.1
   Phosphate + Guanosine <-> Ribose 1-phosphate + Guanine  (cytosol)
   Genes: CP102263_1_1694 or CP102263_1_1890

8. Adenosine:phosphate alpha-D-ribosyltransferase, EC 2.4.2.1
   Phosphate + Adenosine <-> Adenine + Ribose 1-phosphate  (cytosol)
   Genes: CP102263_1_1694 or CP102263_1_1890

9. AMP:diphosphate phospho-D-ribosyltransferase, EC 2.4.2.7
   PRPP + Adenine -> H+ + AMP + PPi  (cytosol)
   Genes: CP102263_1_1030

10. Deoxyadenosine:orthophosphate ribosyltransferase, EC 2.4.2.1
   Phosphate + Deoxyadenosine <-> Adenine + deoxyribose-1-phosphate  (cytosol)
   Genes: CP102263_1_1694 or CP102263_1_1890

11. deoxyuridine:orthophosphate 2-deoxy-D-ribosyltransferase, EC 2.4.2.1
   Phosphate + Deoxyuridine <-> Uracil + deoxyribose-1-phosphate  (cytosol)
   Genes: CP102263_1_1694 or CP102263_1_1890

12. purine-nucleoside:phosphate ribosyltransferase, EC 2.4.2.1
   Phosphate + Nebularine <-> Ribose 1-phosphate + Purine  (cytosol)
   Genes: CP102263_1_1694 or CP102263_1_1890

13. N-Ribosylnicotinamide:orthophosphate ribosyltransferase, EC 2.4.2.1
   Phosphate + N-Ribosylnicotinamide -> H+ + Ribose 1-phosphate + Nicotinamide  (cytosol)
   Genes: CP102263_1_1694 or CP102263_1_1890

14. Nicotinate D-ribonucleoside:orthophosphate ribosyltransferase, EC 2.4.2.1
   Phosphate + Nicotinate D-ribonucleoside -> H+ + Ribose 1-phosphate + Niacin  (cytosol)
   Genes: CP102263_1_1694 or CP102263_1_1890

15. Xanthosine:orthophosphate ribosyltransferase, EC 2.4.2.1
   Phosphate + Xanthosine -> Ribose 1-phosphate + XAN  (cytosol)
   Genes: CP102263_1_1694 or CP102263_1_1890

16. XMP:pyrophosphate phosphoribosyltransferase, EC 2.4.2.8
   PRPP + XAN -> H+ + PPi + XMP  (cytosol)

17. Deoxyadenosine aminohydrolase, EC 3.5.4.4
   H+ + H2O + Deoxyadenosine -> NH3 + Deoxyinosine  (cytosol)
   Genes: CP102263_1_1694

18. 6-thioinosine 5'-monophosphate:diphosphate phospho-D-ribosyltransferase, EC 2.4.2.8
   PRPP + Mercaptopurine <-> PPi + 6-Thioinosine 5'-monophosphate  (cytosol)

19. 6-methylthiopurine 5'-monophosphate ribonucleotide:diphosphate phospho-D-ribosyltransferase, EC 2.4.2.8
   PRPP + 6-Methylmercaptopurine -> PPi + 6-Methylthioinosine-5'-monophosphate  (cytosol)

20. 6-thioguanosine monophosphate:diphosphate phospho-D-ribosyltransferase, EC 2.4.2.8
   PRPP + Thioguanine <-> PPi + 6-Thioguanosine monophosphate  (cytosol)

Genes: CP102263_1_1030, CP102263_1_1694, CP102263_1_1890